Pathway: Sphingolipid metabolism - Bacillus sp. LM 4-2
KEGG pathway balm00600
Organism: Bacillus sp. LM 4-2 (Prokaryotes > Bacteria > Bacilli > Bacillus)
Derived from the reference map by orthology, which does not show that the pathway is active here.
Class: Metabolism > Lipid metabolism

Reactions
  Digalactosylceramide => Galactosylceramide. Digalactosylceramide + H2O <=> Galactosylceramide + D-Galactose (R04019, EC 3.2.1.22). Catalysed by alpha-galactosidase: BsLM_3014.
  Lactosylceramide => Glucosylceramide. Lactosylceramide + H2O <=> Glucosylceramide + D-Galactose (R03355, EC 3.2.1.23). Catalysed by beta-galactosidase: BsLM_0747.
  alpha-D-Galactosyl-(1->4)-beta-D-galactosyl-(1->4)-beta-D-glucosyl-(1<->1)-ceramide => Lactosylceramide. alpha-D-Galactosyl-(1->4)-beta-D-galactosyl-(1->4)-beta-D-glucosyl-(1<->1)-ceramide + H2O <=> D-Galactose + Lactosylceramide (R03618, EC 3.2.1.22). Catalysed by alpha-galactosidase: BsLM_3014.

Compounds on the reference map, across all species
L-Serine; Palmitoyl-CoA; N-Acylsphingosine; Sphingosine; Ethanolamine phosphate; Sphingomyelin; Sphinganine; Sphinganine 1-phosphate; Glucosylceramide; Lactosylceramide; Psychosine; Galactosylceramide; 3-Dehydrosphinganine; Ceramide 1-phosphate; D-Glucosylsphingosine; Globoside; Lactosylceramide sulfate; Sphingosyl-phosphocholine; GM3; alpha-D-Galactosyl-(1->4)-beta-D-galactosyl-(1->4)-beta-D-glucosyl-(1<->1)-ceramide; N-Acetyl-D-galactosaminyl-(N-acetylneuraminyl)-D-galactosyl-D-glucosylceramide; D-Galactosyl-N-acetyl-D-galactosaminyl-(N-acetylneuraminyl)-D-galactosyl-D-glucosylceramide; Ceramide 2-aminoethylphosphonate; Ceramide phosphoethanolamine; Sphingosine 1-phosphate; Sulfatide; Digalactosylceramide; Digalactosylceramide sulfate; GM4; GA2; GA1; Dihydroceramide; Phytosphingosine; Phytoceramide; Gangliotriaosylceramide-II3 sulfate

Related pathways
  Glycine, serine and threonine metabolism
